One subsystem of AGORA2 Enterobacter hormaechei FDAARGOS 68, a genome-scale metabolic model of Enterobacter hormaechei FDAARGOS 68, version 2.01: 189 reactions and 26 genes (part 2 of 2).

98. anteisoheptadecanoyl-1-acylglycerol-3-phosphate O-acyltransferase, EC 2.3.1.51
   1-anteisoheptadecanoyl-sn-glycerol 3-phosphate (14-methyl-hexadecanoyl, anteiso-C17) + fa12coa,Anteiso-C17:0 CoA Anteisoheptadecanoyl-CoA -> CoA + 1,2-dianteisoheptadecanoyl-sn-glycerol 3-phosphate (14-methyl-hexadecanoyl, anteiso-C17)  (cytosol)
   Genes: Enterobacter_hormaechei_FDAARGOS_68__.RAST.CDS.507

99. anteisoheptadecanoyl-phosphatidate cytidylyltransferase, EC 2.7.7.41
   CTP + H+ + 1,2-dianteisoheptadecanoyl-sn-glycerol 3-phosphate (14-methyl-hexadecanoyl, anteiso-C17) -> CDP-1,2-dianteisoheptadecanoylglycerol (14-methyl-hexadecanoyl, anteiso-C17) + Diphosphate  (cytosol)
   Genes: Enterobacter_hormaechei_FDAARGOS_68__.RAST.CDS.3300

100. anteisoheptadecanoyl-CDPdiacylglycerolsn-glycerol-3-phosphate 3-phosphatidyltransferase, EC 2.7.8.5
   CDP-1,2-dianteisoheptadecanoylglycerol (14-methyl-hexadecanoyl, anteiso-C17) + Glycerol 3-phosphate -> CMP + H+ + Phosphatidylglycerophosphate (14-methyl-hexadecanoyl, anteiso-C17)  (cytosol)
   Genes: Enterobacter_hormaechei_FDAARGOS_68__.RAST.CDS.1493

101. anteisoheptadecanoyl-Phosphatidylglycerophosphate phosphohydrolase, EC 3.1.3.27
   H2O + Phosphatidylglycerophosphate (14-methyl-hexadecanoyl, anteiso-C17) -> Phosphatidylglycerol (14-methyl-hexadecanoyl, anteiso-C17) + phosphate  (cytosol)
   Genes: Enterobacter_hormaechei_FDAARGOS_68__.RAST.CDS.1755

102. anteisoheptadecanoyl-CDPdiacylglycerol-serine O-phosphatidyltransferase, EC 2.7.8.8
   CDP-1,2-dianteisoheptadecanoylglycerol (14-methyl-hexadecanoyl, anteiso-C17) + L-serine -> CMP + H+ + Phosphatidylserine (14-methyl-hexadecanoyl, anteiso-C17)  (cytosol)
   Genes: Enterobacter_hormaechei_FDAARGOS_68__.RAST.CDS.973

103. anteisoheptadecanoyl-phosphatidylserine decarboxylase, EC 4.1.1.65
   H+ + Phosphatidylserine (14-methyl-hexadecanoyl, anteiso-C17) -> CO2 + Phosphatidylethanolamine (14-methyl-hexadecanoyl, anteiso-C17)  (cytosol)
   Genes: Enterobacter_hormaechei_FDAARGOS_68__.RAST.CDS.3706

104. isotetradecanoyl-glycerol-3-phosphate O-acyltransferase, EC 2.3.1.15
   Glycerol 3-phosphate + H+ + fa1coa,Iso-C14:0 CoA Isotetradecanoyl-CoA -> 1-isotetradecanoyl-sn-glycerol 3-phosphate (12-methyl-tridecanoyl, iso-C14) + CoA  (cytosol)
   Genes: Enterobacter_hormaechei_FDAARGOS_68__.RAST.CDS.3816 or (Enterobacter_hormaechei_FDAARGOS_68__.RAST.CDS.466 and Enterobacter_hormaechei_FDAARGOS_68__.RAST.CDS.2427)

105. isotetradecanoyl-1-acylglycerol-3-phosphate O-acyltransferase, EC 2.3.1.51
   1-isotetradecanoyl-sn-glycerol 3-phosphate (12-methyl-tridecanoyl, iso-C14) + fa1coa,Iso-C14:0 CoA Isotetradecanoyl-CoA -> CoA + H+ + 1,2-diisotetradecanoyl-sn-glycerol 3-phosphate (12-methyl-tridecanoyl, iso-C14)  (cytosol)
   Genes: Enterobacter_hormaechei_FDAARGOS_68__.RAST.CDS.507

106. isotetradecanoyl-phosphatidate cytidylyltransferase, EC 2.7.7.41
   CTP + H+ + 1,2-diisotetradecanoyl-sn-glycerol 3-phosphate (12-methyl-tridecanoyl, iso-C14) -> CDP-1,2-diisotetradecanoylglycerol (12-methyl-tridecanoyl, iso-C14) + Diphosphate  (cytosol)
   Genes: Enterobacter_hormaechei_FDAARGOS_68__.RAST.CDS.3300

107. isotetradecanoyl-CDPdiacylglycerolsn-glycerol-3-phosphate 3-phosphatidyltransferase, EC 2.7.8.5
   CDP-1,2-diisotetradecanoylglycerol (12-methyl-tridecanoyl, iso-C14) + Glycerol 3-phosphate -> CMP + H+ + Phosphatidylglycerophosphate (12-methyltridecanoyl, iso-C14)  (cytosol)
   Genes: Enterobacter_hormaechei_FDAARGOS_68__.RAST.CDS.1493

108. isotetradecanoyl-Phosphatidylglycerophosphate phosphohydrolase, EC 3.1.3.27
   H2O + Phosphatidylglycerophosphate (12-methyltridecanoyl, iso-C14) -> Phosphatidylglycerol (12-methyltridecanoyl, iso-C14) + phosphate  (cytosol)
   Genes: Enterobacter_hormaechei_FDAARGOS_68__.RAST.CDS.1755

109. isotetradecanoyl-CDPdiacylglycerol-serine O-phosphatidyltransferase, EC 2.7.8.8
   CDP-1,2-diisotetradecanoylglycerol (12-methyl-tridecanoyl, iso-C14) + L-serine -> CMP + H+ + Phosphatidylserine (12-methyl-tridecanoyl, iso-C14)  (cytosol)
   Genes: Enterobacter_hormaechei_FDAARGOS_68__.RAST.CDS.973

110. isotetradecanoyl-phosphatidylserine decarboxylase, EC 4.1.1.65
   H+ + Phosphatidylserine (12-methyl-tridecanoyl, iso-C14) -> CO2 + Phosphatidylethanolamine (12-methyl-tridecanoyl, iso-C14)  (cytosol)
   Genes: Enterobacter_hormaechei_FDAARGOS_68__.RAST.CDS.3706

111. isopentadecanoyl-glycerol-3-phosphate O-acyltransferase, EC 2.3.1.15
   Glycerol 3-phosphate + H+ + fa3coa,Iso-C15:0 CoA Isopentadecanoyl-CoA -> 1-isopentadecanoyl-sn-glycerol 3-phosphate (13-methyl-tetradecanoyl, iso-C15) + CoA  (cytosol)
   Genes: Enterobacter_hormaechei_FDAARGOS_68__.RAST.CDS.3816 or (Enterobacter_hormaechei_FDAARGOS_68__.RAST.CDS.466 and Enterobacter_hormaechei_FDAARGOS_68__.RAST.CDS.2427)

112. isopentadecanoyl-1-acylglycerol-3-phosphate O-acyltransferase, EC 2.3.1.51
   1-isopentadecanoyl-sn-glycerol 3-phosphate (13-methyl-tetradecanoyl, iso-C15) + fa3coa,Iso-C15:0 CoA Isopentadecanoyl-CoA -> CoA + H+ + 1,2-diisopentadecanoyl-sn-glycerol 3-phosphate (13-methyl-tetradecanoyl, iso-C15)  (cytosol)
   Genes: Enterobacter_hormaechei_FDAARGOS_68__.RAST.CDS.507

113. isopentadecanoyl-phosphatidate cytidylyltransferase, EC 2.7.7.41
   CTP + H+ + 1,2-diisopentadecanoyl-sn-glycerol 3-phosphate (13-methyl-tetradecanoyl, iso-C15) -> CDP-1,2-diisopentadecanoylglycerol (13-methyl-tetradecanoyl, iso-C15) + Diphosphate  (cytosol)
   Genes: Enterobacter_hormaechei_FDAARGOS_68__.RAST.CDS.3300

114. isopentadecanoyl-CDPdiacylglycerolsn-glycerol-3-phosphate 3-phosphatidyltransferase, EC 2.7.8.5
   CDP-1,2-diisopentadecanoylglycerol (13-methyl-tetradecanoyl, iso-C15) + Glycerol 3-phosphate -> CMP + H+ + Phosphatidylglycerophosphate (13-methyltetradecanoyl, iso-C15)  (cytosol)
   Genes: Enterobacter_hormaechei_FDAARGOS_68__.RAST.CDS.1493

115. isopentadecanoyl-Phosphatidylglycerophosphate phosphohydrolase, EC 3.1.3.27
   H2O + Phosphatidylglycerophosphate (13-methyltetradecanoyl, iso-C15) -> Phosphatidylglycerol (13-methyltetradecanoyl, iso-C15) + phosphate  (cytosol)
   Genes: Enterobacter_hormaechei_FDAARGOS_68__.RAST.CDS.1755

116. isopentadecanoyl-CDPdiacylglycerol-serine O-phosphatidyltransferase, EC 2.7.8.8
   CDP-1,2-diisopentadecanoylglycerol (13-methyl-tetradecanoyl, iso-C15) + L-serine -> CMP + H+ + Phosphatidylserine (13-methyl-tetradecanoyl, iso-C15)  (cytosol)
   Genes: Enterobacter_hormaechei_FDAARGOS_68__.RAST.CDS.973

117. isopentadecanoyl-phosphatidylserine decarboxylase, EC 4.1.1.65
   H+ + Phosphatidylserine (13-methyl-tetradecanoyl, iso-C15) -> CO2 + Phosphatidylethanolamine (13-methyl-tetradecanoyl, iso-C15)  (cytosol)
   Genes: Enterobacter_hormaechei_FDAARGOS_68__.RAST.CDS.3706

118. isohexadecanoyl-glycerol-3-phosphate O-acyltransferase, EC 2.3.1.15
   Glycerol 3-phosphate + H+ + fa6coa,Iso-C16:0 CoA Isohexadecanoyl-CoA -> 1-isohexadecanoyl-sn-glycerol 3-phosphate (14-methyl-pentadecanoyl, iso-C16) + CoA  (cytosol)
   Genes: Enterobacter_hormaechei_FDAARGOS_68__.RAST.CDS.3816 or (Enterobacter_hormaechei_FDAARGOS_68__.RAST.CDS.2427 and Enterobacter_hormaechei_FDAARGOS_68__.RAST.CDS.466)

119. isohexadecanoyl-1-acylglycerol-3-phosphate O-acyltransferase, EC 2.3.1.51
   1-isohexadecanoyl-sn-glycerol 3-phosphate (14-methyl-pentadecanoyl, iso-C16) + fa6coa,Iso-C16:0 CoA Isohexadecanoyl-CoA -> CoA + H+ + 1,2-diisohexadecanoyl-sn-glycerol 3-phosphate (14-methyl-pentadecanoyl, iso-C16)  (cytosol)
   Genes: Enterobacter_hormaechei_FDAARGOS_68__.RAST.CDS.507

120. isohexadecanoyl-phosphatidate cytidylyltransferase, EC 2.7.7.41
   CTP + H+ + 1,2-diisohexadecanoyl-sn-glycerol 3-phosphate (14-methyl-pentadecanoyl, iso-C16) -> CDP-1,2-diisohexadecanoylglycerol (14-methyl-pentadecanoyl, iso-C16) + Diphosphate  (cytosol)
   Genes: Enterobacter_hormaechei_FDAARGOS_68__.RAST.CDS.3300

121. isohexadecanoyl-CDPdiacylglycerolsn-glycerol-3-phosphate 3-phosphatidyltransferase, EC 2.7.8.5
   CDP-1,2-diisohexadecanoylglycerol (14-methyl-pentadecanoyl, iso-C16) + Glycerol 3-phosphate -> CMP + H+ + Phosphatidylglycerophosphate (14-methylpentadecanoyl, iso-C16)  (cytosol)
   Genes: Enterobacter_hormaechei_FDAARGOS_68__.RAST.CDS.1493

122. isohexadecanoyl-Phosphatidylglycerophosphate phosphohydrolase, EC 3.1.3.27
   H2O + Phosphatidylglycerophosphate (14-methylpentadecanoyl, iso-C16) -> Phosphatidylglycerol (14-methylpentadecanoyl, iso-C16) + phosphate  (cytosol)
   Genes: Enterobacter_hormaechei_FDAARGOS_68__.RAST.CDS.1755

123. isohexadecanoyl-CDPdiacylglycerol-serine O-phosphatidyltransferase, EC 2.7.8.8
   CDP-1,2-diisohexadecanoylglycerol (14-methyl-pentadecanoyl, iso-C16) + L-serine -> CMP + H+ + Phosphatidylserine (14-methyl-pentadecanoyl, iso-C16)  (cytosol)
   Genes: Enterobacter_hormaechei_FDAARGOS_68__.RAST.CDS.973

124. isohexadecanoyl-phosphatidylserine decarboxylase, EC 4.1.1.65
   H+ + Phosphatidylserine (14-methyl-pentadecanoyl, iso-C16) -> CO2 + Phosphatidylethanolamine (14-methyl-pentadecanoyl, iso-C16)  (cytosol)
   Genes: Enterobacter_hormaechei_FDAARGOS_68__.RAST.CDS.3706

125. isoheptadecanoyl-glycerol-3-phosphate O-acyltransferase, EC 2.3.1.15
   Glycerol 3-phosphate + fa11coa, Iso-C17:0 CoA Isoheptadecanoyl-CoA -> 1-isoheptadecanoyl-sn-glycerol 3-phosphate (15-methyl-hexadecanoyl, iso-C17) + CoA  (cytosol)
   Genes: Enterobacter_hormaechei_FDAARGOS_68__.RAST.CDS.3816 or (Enterobacter_hormaechei_FDAARGOS_68__.RAST.CDS.466 and Enterobacter_hormaechei_FDAARGOS_68__.RAST.CDS.2427)

126. isoheptadecanoyl-1-acylglycerol-3-phosphate O-acyltransferase, EC 2.3.1.51
   1-isoheptadecanoyl-sn-glycerol 3-phosphate (15-methyl-hexadecanoyl, iso-C17) + fa11coa, Iso-C17:0 CoA Isoheptadecanoyl-CoA -> CoA + 1,2-diisoheptadecanoyl-sn-glycerol 3-phosphate (15-methyl-hexadecanoyl, iso-C17)  (cytosol)
   Genes: Enterobacter_hormaechei_FDAARGOS_68__.RAST.CDS.507

127. isoheptadecanoyl-phosphatidate cytidylyltransferase, EC 2.7.7.41
   CTP + H+ + 1,2-diisoheptadecanoyl-sn-glycerol 3-phosphate (15-methyl-hexadecanoyl, iso-C17) -> CDP-1,2-diisoheptadecanoylglycerol (15-methyl-hexadecanoyl, iso-C17) + Diphosphate  (cytosol)
   Genes: Enterobacter_hormaechei_FDAARGOS_68__.RAST.CDS.3300

128. isoheptadecanoyl-CDPdiacylglycerolsn-glycerol-3-phosphate 3-phosphatidyltransferase, EC 2.7.8.5
   CDP-1,2-diisoheptadecanoylglycerol (15-methyl-hexadecanoyl, iso-C17) + Glycerol 3-phosphate -> CMP + H+ + Phosphatidylglycerophosphate (15-methyl-hexadecanoyl, iso-C17)  (cytosol)
   Genes: Enterobacter_hormaechei_FDAARGOS_68__.RAST.CDS.1493

129. isoheptadecanoyl-Phosphatidylglycerophosphate phosphohydrolase, EC 3.1.3.27
   H2O + Phosphatidylglycerophosphate (15-methyl-hexadecanoyl, iso-C17) -> Phosphatidylglycerol (15-methyl-hexadecanoyl, iso-C17) + phosphate  (cytosol)
   Genes: Enterobacter_hormaechei_FDAARGOS_68__.RAST.CDS.1755

130. isoheptadecanoyl-CDPdiacylglycerol-serine O-phosphatidyltransferase, EC 2.7.8.8
   CDP-1,2-diisoheptadecanoylglycerol (15-methyl-hexadecanoyl, iso-C17) + L-serine -> CMP + H+ + Phosphatidylserine (15-methyl-hexadecanoyl, iso-C17)  (cytosol)
   Genes: Enterobacter_hormaechei_FDAARGOS_68__.RAST.CDS.973

131. isoheptadecanoyl-phosphatidylserine decarboxylase, EC 4.1.1.65
   H+ + Phosphatidylserine (15-methyl-hexadecanoyl, iso-C17) -> CO2 + Phosphatidylethanolamine (15-methyl-hexadecanoyl, iso-C17)  (cytosol)
   Genes: Enterobacter_hormaechei_FDAARGOS_68__.RAST.CDS.3706

132. glycerol-3-phosphate dehydrogenase (NADP), EC 1.1.1.94
   Glycerol 3-phosphate + NADP+ -> Dihydroxyacetone phosphate + H+ + NADPH  (cytosol)
   Genes: Enterobacter_hormaechei_FDAARGOS_68__.RAST.CDS.3953

133. glycerol-3-phosphate dehydrogenase (ubiquinone-8), EC 1.1.99.5
   Glycerol 3-phosphate + Ubiquinone-8 -> Dihydroxyacetone phosphate + Ubiquinol-8  (cytosol)
   Genes: Enterobacter_hormaechei_FDAARGOS_68__.RAST.CDS.130 or (Enterobacter_hormaechei_FDAARGOS_68__.RAST.CDS.1233 and Enterobacter_hormaechei_FDAARGOS_68__.RAST.CDS.1232)

134. glycerol-3-phosphate dehydrogenase (menaquinone-8), EC 1.1.99.5
   Glycerol 3-phosphate + Menaquinone 8 -> Dihydroxyacetone phosphate + Menaquinol 8  (cytosol)
   Genes: Enterobacter_hormaechei_FDAARGOS_68__.RAST.CDS.130 or (Enterobacter_hormaechei_FDAARGOS_68__.RAST.CDS.1233 and Enterobacter_hormaechei_FDAARGOS_68__.RAST.CDS.1232)

135. glycerol-3-phosphate dehydrogenase (demethylmenaquinone-8), EC 1.1.99.5
   2-Demethylmenaquinone 8 + Glycerol 3-phosphate -> 2-Demethylmenaquinol 8 + Dihydroxyacetone phosphate  (cytosol)
   Genes: Enterobacter_hormaechei_FDAARGOS_68__.RAST.CDS.130 or (Enterobacter_hormaechei_FDAARGOS_68__.RAST.CDS.1232 and Enterobacter_hormaechei_FDAARGOS_68__.RAST.CDS.1233)

136. glycerol 3 phosphate dehydrogenase FAD irreversible
   FAD + Glycerol 3-phosphate -> Dihydroxyacetone phosphate + FADH2  (cytosol)
   Genes: Enterobacter_hormaechei_FDAARGOS_68__.RAST.CDS.1232 or Enterobacter_hormaechei_FDAARGOS_68__.RAST.CDS.130 or Enterobacter_hormaechei_FDAARGOS_68__.RAST.CDS.1233

137. Phosphatidylserine syntase (n-C14:0), EC 2.7.8.8
   CDP-1,2-ditetradecanoylglycerol + L-serine -> CMP + H+ + phosphatidylserine (ditetradecanoyl, n-C14:0)  (cytosol)
   Genes: Enterobacter_hormaechei_FDAARGOS_68__.RAST.CDS.973

138. Phosphatidylserine decarboxylase (n-C14:0), EC 4.1.1.65
   H+ + phosphatidylserine (ditetradecanoyl, n-C14:0) -> CO2 + phosphatidylethanolamine (ditetradecanoyl, n-C14:0)  (cytosol)
   Genes: Enterobacter_hormaechei_FDAARGOS_68__.RAST.CDS.3706

139. diacylglycerol kinase (n-C12:0), EC 2.7.1.107
   1,2-Diacyl-sn-glycerol (didodecanoyl, n-C12:0) + ATP -> ADP + H+ + 1,2-didodecanoyl-sn-glycerol 3-phosphate  (cytosol)
   Genes: Enterobacter_hormaechei_FDAARGOS_68__.RAST.CDS.3815

140. diacylglycerol kinase (n-C14:0), EC 2.7.1.107
   1,2-Diacyl-sn-glycerol (ditetradecanoyl, n-C14:0) + ATP -> ADP + H+ + 1,2-ditetradecanoyl-sn-glycerol 3-phosphate  (cytosol)
   Genes: Enterobacter_hormaechei_FDAARGOS_68__.RAST.CDS.3815

141. diacylglycerol kinase (n-C14:1), EC 2.7.1.107
   1,2-Diacyl-sn-glycerol (ditetradec-7-enoyl, n-C14:1) + ATP -> ADP + H+ + 1,2-ditetradec-7-enoyl-sn-glycerol 3-phosphate  (cytosol)
   Genes: Enterobacter_hormaechei_FDAARGOS_68__.RAST.CDS.3815

142. diacylglycerol kinase (n-C16:0), EC 2.7.1.107
   1,2-Diacyl-sn-glycerol (dihexadecanoyl, n-C16:0) + ATP -> ADP + H+ + 1,2-dihexadecanoyl-sn-glycerol 3-phosphate  (cytosol)
   Genes: Enterobacter_hormaechei_FDAARGOS_68__.RAST.CDS.3815

143. diacylglycerol kinase (n-C16:1), EC 2.7.1.107
   1,2-Diacyl-sn-glycerol (dihexadec-9-enoyl, n-C16:1) + ATP -> ADP + H+ + 1,2-dihexadec-9-enoyl-sn-glycerol 3-phosphate  (cytosol)
   Genes: Enterobacter_hormaechei_FDAARGOS_68__.RAST.CDS.3815

144. diacylglycerol kinase (n-C18:0), EC 2.7.1.107
   1,2-Diacyl-sn-glycerol (dioctadecanoyl, n-C18:0) + ATP -> ADP + H+ + 1,2-dioctadecanoyl-sn-glycerol 3-phosphate  (cytosol)
   Genes: Enterobacter_hormaechei_FDAARGOS_68__.RAST.CDS.3815

145. diacylglycerol kinase (n-C18:1), EC 2.7.1.107
   1,2-Diacyl-sn-glycerol (dioctadec-11-enoyl, n-C18:1) + ATP -> ADP + H+ + 1,2-dioctadec-11-enoyl-sn-glycerol 3-phosphate  (cytosol)
   Genes: Enterobacter_hormaechei_FDAARGOS_68__.RAST.CDS.3815

146. Glycerophosphodiester Phosphodiesterase (Glycerophosphocholine), EC 3.1.4.2, 3.1.4.46
   sn-Glycero-3-phosphocholine + H2O -> Choline + Glycerol 3-phosphate + H+  (cytosol)
   Genes: Enterobacter_hormaechei_FDAARGOS_68__.RAST.CDS.112 or Enterobacter_hormaechei_FDAARGOS_68__.RAST.CDS.1235

147. anteisoheptadecanoyl-Diacylglycerol kinase, EC 2.7.1.107
   1,2-Dianteisoheptadecanoyl-sn-glycerol + ATP -> ADP + H+ + 1,2-dianteisoheptadecanoyl-sn-glycerol 3-phosphate (14-methyl-hexadecanoyl, anteiso-C17)  (cytosol)
   Genes: Enterobacter_hormaechei_FDAARGOS_68__.RAST.CDS.3815

148. anteisopentadecanoyl-Diacylglycerol kinase, EC 2.7.1.107
   1,2-Dianteisopentadecanoyl-sn-glycerol + ATP -> ADP + H+ + 1,2-dianteisopentadecanoyl-sn-glycerol 3-phosphate (12-methyl-tetradecanoyl, anteiso-C15)  (cytosol)
   Genes: Enterobacter_hormaechei_FDAARGOS_68__.RAST.CDS.3815

149. isoheptadecanoyl-Diacylglycerol kinase, EC 2.7.1.107
   1,2-Diisoheptadecanoyl-sn-glycerol + ATP -> ADP + H+ + 1,2-diisoheptadecanoyl-sn-glycerol 3-phosphate (15-methyl-hexadecanoyl, iso-C17)  (cytosol)
   Genes: Enterobacter_hormaechei_FDAARGOS_68__.RAST.CDS.3815

150. isohexadecanoyl-Diacylglycerol kinase, EC 2.7.1.107
   1,2-Diisohexadecanoyl-sn-glycerol + ATP -> ADP + H+ + 1,2-diisohexadecanoyl-sn-glycerol 3-phosphate (14-methyl-pentadecanoyl, iso-C16)  (cytosol)
   Genes: Enterobacter_hormaechei_FDAARGOS_68__.RAST.CDS.3815

151. isopentadecanoyl-Diacylglycerol kinase, EC 2.7.1.107
   1,2-Diisopentadecanoyl-sn-glycerol + ATP -> ADP + H+ + 1,2-diisopentadecanoyl-sn-glycerol 3-phosphate (13-methyl-tetradecanoyl, iso-C15)  (cytosol)
   Genes: Enterobacter_hormaechei_FDAARGOS_68__.RAST.CDS.3815

152. isotetradecanoyl-Diacylglycerol kinase, EC 2.7.1.107
   1,2-Diisotetradecanoyl-sn-glycerol + ATP -> ADP + H+ + 1,2-diisotetradecanoyl-sn-glycerol 3-phosphate (12-methyl-tridecanoyl, iso-C14)  (cytosol)
   Genes: Enterobacter_hormaechei_FDAARGOS_68__.RAST.CDS.3815

153. Lysophospholipase L1 (2-acylglycerophosphoethanolamine, n-C12:0), EC 3.1.1.5
   1-Acyl-sn-glycero-3-phosphoethanolamine (n-C12:0) + H2O -> laurate + sn-Glycero-3-phosphoethanolamine + H+  (cytosol)
   Genes: Enterobacter_hormaechei_FDAARGOS_68__.RAST.CDS.3913

154. Glycerophosphodiester phosphodiesterase (Glycerophosphoethanolamine), EC 3.1.4.46
   sn-Glycero-3-phosphoethanolamine + H2O -> Ethanolamine + Glycerol 3-phosphate + H+  (cytosol)
   Genes: Enterobacter_hormaechei_FDAARGOS_68__.RAST.CDS.112 or Enterobacter_hormaechei_FDAARGOS_68__.RAST.CDS.1235

155. Lysophospholipase L1 (2-acylglycerophosphoethanolamine, n-C14:0), EC 3.1.1.5
   1-Acyl-sn-glycero-3-phosphoethanolamine (n-C14:0) + H2O -> sn-Glycero-3-phosphoethanolamine + H+ + tetradecanoate (n-C14:0)  (cytosol)
   Genes: Enterobacter_hormaechei_FDAARGOS_68__.RAST.CDS.3913

156. Lysophospholipase L1 (2-acylglycerophosphoethanolamine, n-C14:1), EC 3.1.1.5
   1-Acyl-sn-glycero-3-phosphoethanolamine (n-C14:1) + H2O -> sn-Glycero-3-phosphoethanolamine + H+ + tetradecenoate (n-C14:1)  (cytosol)
   Genes: Enterobacter_hormaechei_FDAARGOS_68__.RAST.CDS.3913

157. Lysophospholipase L1 (2-acylglycerophosphoethanolamine, n-C16:0), EC 3.1.1.5
   1-Acyl-sn-glycero-3-phosphoethanolamine (n-C16:0) + H2O -> sn-Glycero-3-phosphoethanolamine + H+ + Hexadecanoate (n-C16:0)  (cytosol)
   Genes: Enterobacter_hormaechei_FDAARGOS_68__.RAST.CDS.3913

158. Lysophospholipase L1 (2-acylglycerophosphoethanolamine, n-C16:1), EC 3.1.1.5
   1-Acyl-sn-glycero-3-phosphoethanolamine (n-C16:1) + H2O -> sn-Glycero-3-phosphoethanolamine + H+ + Hexadecenoate (n-C16:1)  (cytosol)
   Genes: Enterobacter_hormaechei_FDAARGOS_68__.RAST.CDS.3913

159. Lysophospholipase L1 (2-acylglycerophosphoethanolamine, n-C18:0), EC 3.1.1.5
   1-Acyl-sn-glycero-3-phosphoethanolamine (n-C18:0) + H2O -> sn-Glycero-3-phosphoethanolamine + H+ + octadecanoate (n-C18:0)  (cytosol)
   Genes: Enterobacter_hormaechei_FDAARGOS_68__.RAST.CDS.3913

160. Lysophospholipase L1 (2-acylglycerophosphoethanolamine, n-C18:1), EC 3.1.1.5
   1-Acyl-sn-glycero-3-phosphoethanolamine (n-C18:1) + H2O -> sn-Glycero-3-phosphoethanolamine + H+ + octadecenoate (n-C18:1)  (cytosol)
   Genes: Enterobacter_hormaechei_FDAARGOS_68__.RAST.CDS.3913

161. Lysophospholipase L1 (2-acylglycerophosphoglycerol, n-C12:0), EC 3.1.1.5
   1-Acyl-sn-glycero-3-phosphoglycerol (n-C12:0) + H2O -> laurate + Glycerophosphoglycerol + H+  (cytosol)
   Genes: Enterobacter_hormaechei_FDAARGOS_68__.RAST.CDS.3913

162. Glycerophosphodiester phosphodiesterase (Glycerophosphoglycerol), EC 3.1.4.46
   Glycerophosphoglycerol + H2O -> Glycerol 3-phosphate + Glycerol + H+  (cytosol)
   Genes: Enterobacter_hormaechei_FDAARGOS_68__.RAST.CDS.112 or Enterobacter_hormaechei_FDAARGOS_68__.RAST.CDS.1235

163. Lysophospholipase L1 (2-acylglycerophosphoglycerol, n-C14:0), EC 3.1.1.5
   1-Acyl-sn-glycero-3-phosphoglycerol (n-C14:0) + H2O -> Glycerophosphoglycerol + H+ + tetradecanoate (n-C14:0)  (cytosol)
   Genes: Enterobacter_hormaechei_FDAARGOS_68__.RAST.CDS.3913

164. Lysophospholipase L1 (2-acylglycerophosphoglycerol, n-C14:1), EC 3.1.1.5
   1-Acyl-sn-glycero-3-phosphoglycerol (n-C14:1) + H2O -> Glycerophosphoglycerol + H+ + tetradecenoate (n-C14:1)  (cytosol)
   Genes: Enterobacter_hormaechei_FDAARGOS_68__.RAST.CDS.3913

165. Lysophospholipase L1 (2-acylglycerophosphoglycerol, n-C16:0), EC 3.1.1.5
   1-Acyl-sn-glycero-3-phosphoglycerol (n-C16:0) + H2O -> Glycerophosphoglycerol + H+ + Hexadecanoate (n-C16:0)  (cytosol)
   Genes: Enterobacter_hormaechei_FDAARGOS_68__.RAST.CDS.3913

166. Lysophospholipase L1 (2-acylglycerophosphoglycerol, n-C16:1), EC 3.1.1.5
   1-Acyl-sn-glycero-3-phosphoglycerol (n-C16:1) + H2O -> Glycerophosphoglycerol + H+ + Hexadecenoate (n-C16:1)  (cytosol)
   Genes: Enterobacter_hormaechei_FDAARGOS_68__.RAST.CDS.3913

167. Lysophospholipase L1 (2-acylglycerophosphoglycerol, n-C18:0), EC 3.1.1.5
   1-Acyl-sn-glycero-3-phosphoglycerol (n-C18:0) + H2O -> Glycerophosphoglycerol + H+ + octadecanoate (n-C18:0)  (cytosol)
   Genes: Enterobacter_hormaechei_FDAARGOS_68__.RAST.CDS.3913

168. Lysophospholipase L1 (2-acylglycerophosphoglycerol, n-C18:1), EC 3.1.1.5
   1-Acyl-sn-glycero-3-phosphoglycerol (n-C18:1) + H2O -> Glycerophosphoglycerol + H+ + octadecenoate (n-C18:1)  (cytosol)
   Genes: Enterobacter_hormaechei_FDAARGOS_68__.RAST.CDS.3913

169. Lysophospholipase L2 (2-acylglycerophosphotidate, n-C12:0), EC 3.1.1.5
   2-dodecanoyl-sn-glycerol 3-phosphate + H2O -> laurate + Glycerol 3-phosphate + 2 H+  (cytosol)
   Genes: Enterobacter_hormaechei_FDAARGOS_68__.RAST.CDS.3913

170. Lysophospholipase L2 (2-acylglycerophosphotidate, n-C14:0), EC 3.1.1.5
   2-tetradecanoyl-sn-glycerol 3-phosphate + H2O -> Glycerol 3-phosphate + 2 H+ + tetradecanoate (n-C14:0)  (cytosol)
   Genes: Enterobacter_hormaechei_FDAARGOS_68__.RAST.CDS.3913

171. Lysophospholipase L2 (2-acylglycerophosphotidate, n-C14:1), EC 3.1.1.5
   2-tetradec-7-enoyl-sn-glycerol 3-phosphate + H2O -> Glycerol 3-phosphate + 2 H+ + tetradecenoate (n-C14:1)  (cytosol)
   Genes: Enterobacter_hormaechei_FDAARGOS_68__.RAST.CDS.3913

172. Lysophospholipase L2 (2-acylglycerophosphotidate, n-C16:0), EC 3.1.1.5
   2-hexadecanoyl-sn-glycerol 3-phosphate + H2O -> Glycerol 3-phosphate + 2 H+ + Hexadecanoate (n-C16:0)  (cytosol)
   Genes: Enterobacter_hormaechei_FDAARGOS_68__.RAST.CDS.3913

173. Lysophospholipase L2 (2-acylglycerophosphotidate, n-C16:1), EC 3.1.1.5
   2-hexadec-9-enoyl-sn-glycerol 3-phosphate + H2O -> Glycerol 3-phosphate + 2 H+ + Hexadecenoate (n-C16:1)  (cytosol)
   Genes: Enterobacter_hormaechei_FDAARGOS_68__.RAST.CDS.3913

174. Lysophospholipase L2 (2-acylglycerophosphotidate, n-C18:0), EC 3.1.1.5
   2-octadecanoyl-sn-glycerol 3-phosphate + H2O -> Glycerol 3-phosphate + 2 H+ + octadecanoate (n-C18:0)  (cytosol)
   Genes: Enterobacter_hormaechei_FDAARGOS_68__.RAST.CDS.3913

175. Lysophospholipase L2 (2-acylglycerophosphotidate, n-C18:1), EC 3.1.1.5
   2-octadec-11-enoyl-sn-glycerol 3-phosphate + H2O -> Glycerol 3-phosphate + 2 H+ + octadecenoate (n-C18:1)  (cytosol)
   Genes: Enterobacter_hormaechei_FDAARGOS_68__.RAST.CDS.3913

176. Lysophospholipase L2 (2-acylglycerophosphoethanolamine, n-C12:0), EC 3.1.1.5
   2-Acyl-sn-glycero-3-phosphoethanolamine (n-C12:0) + H2O -> laurate + sn-Glycero-3-phosphoethanolamine + H+  (cytosol)
   Genes: Enterobacter_hormaechei_FDAARGOS_68__.RAST.CDS.3913

177. Lysophospholipase L2 (2-acylglycerophosphoethanolamine, n-C14:0), EC 3.1.1.5
   2-Acyl-sn-glycero-3-phosphoethanolamine (n-C14:0) + H2O -> sn-Glycero-3-phosphoethanolamine + H+ + tetradecanoate (n-C14:0)  (cytosol)
   Genes: Enterobacter_hormaechei_FDAARGOS_68__.RAST.CDS.3913

178. Lysophospholipase L2 (2-acylglycerophosphoethanolamine, n-C14:1), EC 3.1.1.5
   2-Acyl-sn-glycero-3-phosphoethanolamine (n-C14:1) + H2O -> sn-Glycero-3-phosphoethanolamine + H+ + tetradecenoate (n-C14:1)  (cytosol)
   Genes: Enterobacter_hormaechei_FDAARGOS_68__.RAST.CDS.3913

179. Lysophospholipase L2 (2-acylglycerophosphoethanolamine, n-C16:0), EC 3.1.1.5
   2-Acyl-sn-glycero-3-phosphoethanolamine (n-C16:0) + H2O -> sn-Glycero-3-phosphoethanolamine + H+ + Hexadecanoate (n-C16:0)  (cytosol)
   Genes: Enterobacter_hormaechei_FDAARGOS_68__.RAST.CDS.3913

180. Lysophospholipase L2 (2-acylglycerophosphoethanolamine, n-C16:1), EC 3.1.1.5
   2-Acyl-sn-glycero-3-phosphoethanolamine (n-C16:1) + H2O -> sn-Glycero-3-phosphoethanolamine + H+ + Hexadecenoate (n-C16:1)  (cytosol)
   Genes: Enterobacter_hormaechei_FDAARGOS_68__.RAST.CDS.3913

181. Lysophospholipase L2 (2-acylglycerophosphoethanolamine, n-C18:0), EC 3.1.1.5
   2-Acyl-sn-glycero-3-phosphoethanolamine (n-C18:0) + H2O -> sn-Glycero-3-phosphoethanolamine + H+ + octadecanoate (n-C18:0)  (cytosol)
   Genes: Enterobacter_hormaechei_FDAARGOS_68__.RAST.CDS.3913

182. Lysophospholipase L2 (2-acylglycerophosphoethanolamine, n-C18:1), EC 3.1.1.5
   2-Acyl-sn-glycero-3-phosphoethanolamine (n-C18:1) + H2O -> sn-Glycero-3-phosphoethanolamine + H+ + octadecenoate (n-C18:1)  (cytosol)
   Genes: Enterobacter_hormaechei_FDAARGOS_68__.RAST.CDS.3913

183. Lysophospholipase L2 (2-acylglycerophosphoglycerol, n-C12:0), EC 3.1.1.5
   2-Acyl-sn-glycero-3-phosphoglycerol (n-C12:0) + H2O -> laurate + Glycerophosphoglycerol + H+  (cytosol)
   Genes: Enterobacter_hormaechei_FDAARGOS_68__.RAST.CDS.3913

184. Lysophospholipase L2 (2-acylglycerophosphoglycerol, n-C14:0), EC 3.1.1.5
   2-Acyl-sn-glycero-3-phosphoglycerol (n-C14:0) + H2O -> Glycerophosphoglycerol + H+ + tetradecanoate (n-C14:0)  (cytosol)
   Genes: Enterobacter_hormaechei_FDAARGOS_68__.RAST.CDS.3913

185. Lysophospholipase L2 (2-acylglycerophosphoglycerol, n-C14:1), EC 3.1.1.5
   2-Acyl-sn-glycero-3-phosphoglycerol (n-C14:1) + H2O -> Glycerophosphoglycerol + H+ + tetradecenoate (n-C14:1)  (cytosol)
   Genes: Enterobacter_hormaechei_FDAARGOS_68__.RAST.CDS.3913

186. Lysophospholipase L2 (2-acylglycerophosphoglycerol, n-C16:0), EC 3.1.1.5
   2-Acyl-sn-glycero-3-phosphoglycerol (n-C16:0) + H2O -> Glycerophosphoglycerol + H+ + Hexadecanoate (n-C16:0)  (cytosol)
   Genes: Enterobacter_hormaechei_FDAARGOS_68__.RAST.CDS.3913

187. Lysophospholipase L2 (2-acylglycerophosphoglycerol, n-C16:1), EC 3.1.1.5
   2-Acyl-sn-glycero-3-phosphoglycerol (n-C16:1) + H2O -> Glycerophosphoglycerol + H+ + Hexadecenoate (n-C16:1)  (cytosol)
   Genes: Enterobacter_hormaechei_FDAARGOS_68__.RAST.CDS.3913

188. Lysophospholipase L2 (2-acylglycerophosphoglycerol, n-C18:0), EC 3.1.1.5
   2-Acyl-sn-glycero-3-phosphoglycerol (n-C18:0) + H2O -> Glycerophosphoglycerol + H+ + octadecanoate (n-C18:0)  (cytosol)
   Genes: Enterobacter_hormaechei_FDAARGOS_68__.RAST.CDS.3913

189. Lysophospholipase L2 (2-acylglycerophosphoglycerol, n-C18:1), EC 3.1.1.5
   2-Acyl-sn-glycero-3-phosphoglycerol (n-C18:1) + H2O -> Glycerophosphoglycerol + H+ + octadecenoate (n-C18:1)  (cytosol)
   Genes: Enterobacter_hormaechei_FDAARGOS_68__.RAST.CDS.3913

Subsystem: Glycerophospholipid metabolism